One subsystem of Lactobacillus heilongjiangensis DSM 28069 (Tjmoutinho/Lactobacillus), a genome-scale metabolic model of Companilactobacillus heilongjiangensis: 7 reactions and 5 genes.
The model file names no subsystems; reactions are grouped by the subsystem or pathway that their identifiers have in BiGG, VMH, KEGG or MetaCyc, so a group may be only a fragment of its pathway.

1. L-Tyrosine:2-oxoglutarate aminotransferase, EC 2.6.1.1, 2.6.1.5, 2.6.1.57
   2-Oxoglutarate + L-Tyrosine ⇌ L-Glutamate + p-hydroxyphenylpyruvate  (cytosol)
   Genes: 1074467_._3_._peg_._1146 or 1074467_._3_._peg_._1373 or 1074467_._3_._peg_._1414 or 1074467_._3_._peg_._1960 or 1074467_._3_._peg_._2086

2. all-trans-octaprenyl-diphosphate:4-hydroxybenzoate 3-octaprenyltransferase, EC 2.5.1.-, 2.5.1.39
   4-Hydroxybenzoate + Farnesylfarnesylgeraniol → PPi + H+ + 3-Octaprenyl-4-hydroxybenzoate  (cytosol)

3. 3-octaprenyl-4-hydroxybenzoate carboxy-lyase, EC 4.1.1.-
   H+ + 3-Octaprenyl-4-hydroxybenzoate → CO2 + 2-Octaprenylphenol  (cytosol)

4. rxn03397_c, EC 2.1.1.201
   S-Adenosyl-L-methionine + 2-Octaprenyl-6-methoxy-1,4-benzoquinone → S-Adenosyl-homocysteine + H+ + 2-Octaprenyl-3-methyl-6-methoxy-1,4-benzoquinone  (cytosol)

5. 2-Octaprenyl-3-methyl-6-methoxy-1,4-benzoquinone ,NADPH2:oxygen oxidoreductase, EC 1.14.13.-
   NADPH + O2 + H+ + 2-Octaprenyl-3-methyl-6-methoxy-1,4-benzoquinone → H2O + NADP + 2-Octaprenyl-3-methyl-5-hydroxy-6-methoxy-1,4-benzoquinone  (cytosol)

6. 3-demethylubiquinone-9 3-o-methyltransferase, EC 2.1.1.64
   S-Adenosyl-L-methionine + 2-Octaprenyl-3-methyl-5-hydroxy-6-methoxy-1,4-benzoquinone → S-Adenosyl-homocysteine + H+ + Ubiquinone-8  (cytosol)

7. S-adenosyl-L-methionine:3-(all-trans-octaprenyl)benzene-1,2-diol 2-O-methyltransferase, EC 2.1.1.222
   S-Adenosyl-L-methionine + 2-Octaprenyl-6-hydroxyphenol → S-Adenosyl-homocysteine + H+ + 2-Octaprenyl-6-methoxyphenol  (cytosol)

Genes: 1074467_._3_._peg_._1146, 1074467_._3_._peg_._1373, 1074467_._3_._peg_._1414, 1074467_._3_._peg_._1960, 1074467_._3_._peg_._2086

Subsystem: Ubiquinone and other terpenoid-quinone biosynthesis